AGORA2 Acinetobacter baumannii AB5256: Fructose and mannose metabolism
Organism: Acinetobacter baumannii AB5256
3 reactions and 4 genes.

reaction | equation | compartment | EC | gene rule | PMID
FBA2: D-Fructose 1-Phosphate D-Glyceraldehyde-3-Phosphate-Lyase | D-Fructose 1-phosphate ⇌ Dihydroxyacetone phosphate + D-Glyceraldehyde | cytosol | 4.1.2.13 | H022_RS0112345 | -
PMANM: Phosphomannomutase | D-Mannose 1-phosphate ⇌ D-Mannose 6-phosphate | cytosol | 5.4.2.8 | H022_RS0104420 or H022_RS0108435 | -
MAN6PI: Mannose-6-Phosphate Isomerase | D-Mannose 6-phosphate ⇌ D-Fructose 6-phosphate | cytosol | 5.3.1.8 | H022_RS0108860 | -